Sulfur metabolism in an organism or community that the file does not name
Subsystem of SRR9275076.asm1 (Gibbons-Lab/2021_microbiome_course_data), a genome-scale metabolic model of an organism or community that the file does not name. It holds 4 reactions.
The model file names no subsystems; reactions are grouped by the subsystem or pathway that their identifiers have in BiGG, VMH, KEGG or MetaCyc, so a group may be only a fragment of its pathway.

reaction | equation | compartment | EC | gene rule | PMID
FDMOtau: FMNH2 dependent monooxygenase | Reduced FMN + O2 + Taurine -> Aminoacetaldehyde + FMN C17H19N4O9P + H2O + H+ + Sulfite | cytosol | - | - | -
ALDD31: Aminoacetaldehyde oxidation | Aminoacetaldehyde + H2O + NAD+ <-> Glycine + 2 H+ + NADH | cytosol | - | - | -
MSULR: Metanesulfonate reductase  NADPH2 | Methanethiol + 3 H2O + 3 NADP+ <-> 4 H+ + Methanesulfonate + 3 NADPH | cytosol | 1.8.2.2 | - | -
PAPSSH | 2 H+ + Adenosine 3',5'-bisphosphate + Sulfate <-> H2O + 3'-Phosphoadenylyl sulfate | cytosol | 3.6.2.2 | - | -